# Carbon fixation pathways in prokaryotes - Enterobacteriaceae endosymbiont of Macroplea mutica
KEGG pathway eem00720
Organism: Enterobacteriaceae endosymbiont of Macroplea mutica (Prokaryotes > Bacteria > Enterobacteria > unclassified Enterobacteriaceae)
Projected from a reference pathway through KEGG orthologs, so not all of it need apply to this organism.
Only part of this genome's gene assignments is listed here.
Class: Metabolism > Energy metabolism

Phosphate acetyltransferase-acetate kinase pathway, acetyl-CoA => acetate (module M00579, complete in this genome):
1) Acetyl-CoA <=> Acetyl phosphate. Acetyl-CoA + Orthophosphate <=> CoA + Acetyl phosphate (R00230, EC 2.3.1.8). Catalysed by phosphate acetyltransferase: GJT87_00320.
2) Acetyl phosphate <=> Acetate. ATP + Acetate <=> ADP + Acetyl phosphate (R00315, EC 2.7.2.1). Catalysed by acetate kinase: GJT87_00325.

Further reactions:
  10-Formyltetrahydrofolate => 5,10-Methenyltetrahydrofolate. 5,10-Methenyltetrahydrofolate + H2O <=> 10-Formyltetrahydrofolate + H+ (R01655, EC 3.5.4.9). Catalysed by methylenetetrahydrofolate dehydrogenase (NADP+) / methenyltetrahydrofolate cyclohydrolase: folD (GJT87_00075).
  5,10-Methenyltetrahydrofolate => 5,10-Methylenetetrahydrofolate. 5,10-Methylenetetrahydrofolate + NADP+ <=> 5,10-Methenyltetrahydrofolate + NADPH (R01220, EC 1.5.1.5). Catalysed by methylenetetrahydrofolate dehydrogenase (NADP+) / methenyltetrahydrofolate cyclohydrolase: folD.

Modules complete in this genome:
  Phosphate acetyltransferase-acetate kinase pathway, acetyl-CoA => acetate (M00579)
